2-Oxocarboxylic acid metabolism - Vibrio owensii
KEGG pathway vow01210
Organism: Vibrio owensii (Prokaryotes > Bacteria > other Gammaproteobacteria > Vibrio)
Derived from the reference map by orthology, which does not show that the pathway is active here.
Class: Pathway map

## Valine/isoleucine biosynthesis, pyruvate => valine / 2-oxobutanoate => isoleucine (module M00019, complete in this genome)
1. Pyruvate => (S)-2-Acetolactate. (S)-2-Acetolactate + CO2 <=> 2 Pyruvate (R00226, EC 2.2.1.6). Catalysed by acetolactate synthase I/II/III large subunit: A9237_06475, A9237_08195; acetolactate synthase I/III small subunit: A9237_06470; acetolactate synthase II small subunit: A9237_08200.
2. (S)-2-Acetolactate <=> 3-Hydroxy-3-methyl-2-oxobutanoic acid (R05071, EC 1.1.1.86). Catalysed by ketol-acid reductoisomerase: A9237_08015.
3. 3-Hydroxy-3-methyl-2-oxobutanoic acid => (R)-2,3-Dihydroxy-3-methylbutanoate. (R)-2,3-Dihydroxy-3-methylbutanoate + NADP+ <=> 3-Hydroxy-3-methyl-2-oxobutanoic acid + NADPH + H+ (R04440, EC 1.1.1.86). Catalysed by ketol-acid reductoisomerase: A9237_08015.
Alternative to steps 2-3: (S)-2-Acetolactate => (R)-2,3-Dihydroxy-3-methylbutanoate. (R)-2,3-Dihydroxy-3-methylbutanoate + NADP+ <=> (S)-2-Acetolactate + NADPH + H+ (R04439, EC 1.1.1.86). Catalysed by ketol-acid reductoisomerase: A9237_08015.
4. (R)-2,3-Dihydroxy-3-methylbutanoate => 3-Methyl-2-oxobutanoic acid. (R)-2,3-Dihydroxy-3-methylbutanoate <=> 3-Methyl-2-oxobutanoic acid + H2O (R04441, EC 4.2.1.9). Catalysed by dihydroxy-acid dehydratase: A9237_08210.
5. 3-Methyl-2-oxobutanoic acid <=> L-Valine. L-Valine + 2-Oxoglutarate <=> 3-Methyl-2-oxobutanoic acid + L-Glutamate (R01214, EC 2.6.1.42). Catalysed by branched-chain amino acid aminotransferase: A9237_08205.
6. New starting compound: 2-Oxobutanoate => (S)-2-Aceto-2-hydroxybutanoate. Pyruvate + 2-Oxobutanoate <=> (S)-2-Aceto-2-hydroxybutanoate + CO2 (R08648, EC 2.2.1.6). Catalysed by acetolactate synthase I/II/III large subunit: A9237_06475, A9237_08195; acetolactate synthase I/III small subunit: A9237_06470; acetolactate synthase II small subunit: A9237_08200.
7. (S)-2-Aceto-2-hydroxybutanoate <=> (R)-3-Hydroxy-3-methyl-2-oxopentanoate (R05069, EC 1.1.1.86). Catalysed by ketol-acid reductoisomerase: A9237_08015.
8. (R)-3-Hydroxy-3-methyl-2-oxopentanoate => (R)-2,3-Dihydroxy-3-methylpentanoate. (R)-2,3-Dihydroxy-3-methylpentanoate + NADP+ <=> (R)-3-Hydroxy-3-methyl-2-oxopentanoate + NADPH + H+ (R05068, EC 1.1.1.86). Catalysed by ketol-acid reductoisomerase: A9237_08015.
9. (R)-2,3-Dihydroxy-3-methylpentanoate => (S)-3-Methyl-2-oxopentanoic acid. (R)-2,3-Dihydroxy-3-methylpentanoate <=> (S)-3-Methyl-2-oxopentanoic acid + H2O (R05070, EC 4.2.1.9). Catalysed by dihydroxy-acid dehydratase: A9237_08210.
10. (S)-3-Methyl-2-oxopentanoic acid <=> L-Isoleucine. L-Isoleucine + 2-Oxoglutarate <=> (S)-3-Methyl-2-oxopentanoic acid + L-Glutamate (R02199, EC 2.6.1.42). Catalysed by branched-chain amino acid aminotransferase: A9237_08205.

## Citrate cycle, first carbon oxidation, oxaloacetate => 2-oxoglutarate (module M00010, complete in this genome)
1. Oxaloacetate + Acetyl-CoA => Citrate. Citrate + CoA <=> Acetyl-CoA + H2O + Oxaloacetate (R00351, EC 2.3.3.1, 2.3.3.5). Catalysed by citrate synthase: A9237_04080; 2-methylcitrate synthase: A9237_16450.
2. Citrate => Isocitrate. Citrate <=> cis-Aconitate + H2O (R01325, EC 4.2.1.3). Catalysed by aconitate hydratase 2 / 2-methylisocitrate dehydratase: A9237_11435. Then: Isocitrate <=> cis-Aconitate + H2O (R01900, EC 4.2.1.3). Catalysed by aconitate hydratase 2 / 2-methylisocitrate dehydratase: A9237_11435. Alternatively: Citrate <=> Isocitrate (R01324, EC 4.2.1.3). Catalysed by aconitate hydratase 2 / 2-methylisocitrate dehydratase: A9237_11435.
3. Isocitrate => 2-Oxoglutarate. Isocitrate + NADP+ <=> Oxalosuccinate + NADPH + H+ (R01899, EC 1.1.1.42). Catalysed by isocitrate dehydrogenase: A9237_03260. Then: Oxalosuccinate <=> 2-Oxoglutarate + CO2 (R00268, EC 1.1.1.42). Catalysed by isocitrate dehydrogenase: A9237_03260. Alternatively: Isocitrate + NADP+ <=> 2-Oxoglutarate + CO2 + NADPH + H+ (R00267, EC 1.1.1.42). Catalysed by isocitrate dehydrogenase: A9237_03260.

## Ornithine biosynthesis, glutamate => ornithine (module M00028, complete in this genome)
1. L-Glutamate => N-Acetyl-L-glutamate. Acetyl-CoA + L-Glutamate <=> CoA + N-Acetyl-L-glutamate (R00259, EC 2.3.1.1). Catalysed by argininosuccinate lyase / amino-acid N-acetyltransferase: A9237_09930; amino-acid N-acetyltransferase: A9237_12175.
2. N-Acetyl-L-glutamate => N-Acetyl-L-glutamate 5-phosphate. ATP + N-Acetyl-L-glutamate <=> ADP + N-Acetyl-L-glutamate 5-phosphate (R02649, EC 2.7.2.8). Catalysed by acetylglutamate kinase: A9237_09920.
3. N-Acetyl-L-glutamate 5-phosphate => N-Acetyl-L-glutamate 5-semialdehyde. N-Acetyl-L-glutamate 5-semialdehyde + Orthophosphate + NADP+ <=> N-Acetyl-L-glutamate 5-phosphate + NADPH + H+ (R03443, EC 1.2.1.38). Catalysed by N-acetyl-gamma-glutamyl-phosphate reductase: A9237_09915.
4. N-Acetyl-L-glutamate 5-semialdehyde => N-Acetylornithine. N-Acetylornithine + 2-Oxoglutarate <=> N-Acetyl-L-glutamate 5-semialdehyde + L-Glutamate (R02283, EC 2.6.1.11). Catalysed by acetylornithine/N-succinyldiaminopimelate aminotransferase: A9237_09735.
5. N-Acetylornithine => L-Ornithine. N-Acetylornithine + H2O <=> Acetate + L-Ornithine (R00669, EC 3.5.1.16). Catalysed by acetylornithine deacetylase: A9237_09910.

## Leucine biosynthesis, 2-oxoisovalerate => 2-oxoisocaproate (module M00432, complete in this genome)
1. 3-Methyl-2-oxobutanoic acid + Acetyl-CoA => alpha-Isopropylmalate. alpha-Isopropylmalate + CoA <=> Acetyl-CoA + 3-Methyl-2-oxobutanoic acid + H2O (R01213, EC 2.3.3.13). Catalysed by 2-isopropylmalate synthase: A9237_06505.
2. alpha-Isopropylmalate => (2R,3S)-3-Isopropylmalate. alpha-Isopropylmalate <=> 2-Isopropylmaleate + H2O (R03968, EC 4.2.1.33). Catalysed by 3-isopropylmalate/(R)-2-methylmalate dehydratase large subunit: A9237_06515; 3-isopropylmalate/(R)-2-methylmalate dehydratase small subunit: A9237_06520. Then: (2R,3S)-3-Isopropylmalate <=> 2-Isopropylmaleate + H2O (R04001, EC 4.2.1.33). Catalysed by 3-isopropylmalate/(R)-2-methylmalate dehydratase large subunit: A9237_06515; 3-isopropylmalate/(R)-2-methylmalate dehydratase small subunit: A9237_06520.
3. (2R,3S)-3-Isopropylmalate => 4-Methyl-2-oxopentanoate. (2R,3S)-3-Isopropylmalate + NAD+ <=> (2S)-2-Isopropyl-3-oxosuccinate + NADH + H+ (R04426, EC 1.1.1.85). Catalysed by 3-isopropylmalate dehydrogenase: A9237_06510. Then: 4-Methyl-2-oxopentanoate + CO2 <=> (2S)-2-Isopropyl-3-oxosuccinate (R01652). Non-enzymatic.

## Ectoine biosynthesis, aspartate => ectoine (module M00033, complete in this genome)
1. L-Aspartate => 4-Phospho-L-aspartate. ATP + L-Aspartate <=> ADP + 4-Phospho-L-aspartate (R00480, EC 2.7.2.4). Catalysed by aspartate kinase: A9237_10170, A9237_11105, A9237_16095.
2. 4-Phospho-L-aspartate => L-Aspartate 4-semialdehyde. L-Aspartate 4-semialdehyde + Orthophosphate + NADP+ <=> 4-Phospho-L-aspartate + NADPH + H+ (R02291, EC 1.2.1.11). Catalysed by aspartate-semialdehyde dehydrogenase: A9237_13115, A9237_13420.
3. L-Aspartate 4-semialdehyde => L-2,4-Diaminobutanoate. L-Glutamate + L-Aspartate 4-semialdehyde <=> 2-Oxoglutarate + L-2,4-Diaminobutanoate (R06977, EC 2.6.1.76). Catalysed by diaminobutyrate-2-oxoglutarate transaminase: A9237_14580, A9237_16085.
4. L-2,4-Diaminobutanoate => N(gamma)-Acetyldiaminobutyrate. L-2,4-Diaminobutanoate + Acetyl-CoA <=> N(gamma)-Acetyldiaminobutyrate + CoA (R06978, EC 2.3.1.178). Catalysed by L-2,4-diaminobutyric acid acetyltransferase: A9237_16080.
5. N(gamma)-Acetyldiaminobutyrate => Ectoine. N(gamma)-Acetyldiaminobutyrate <=> H2O + Ectoine (R06979, EC 4.2.1.108). Catalysed by L-ectoine synthase: A9237_16090.

## Isoleucine biosynthesis, pyruvate => 2-oxobutanoate (module M00535, partly present)
1. Pyruvate => (R)-2-Methylmalate. Reaction R07399. No gene is listed for this step.
2. (R)-2-Methylmalate => 2-Methylmaleate. (R)-2-Methylmalate <=> 2-Methylmaleate + H2O (R03896, EC 4.2.1.35). Catalysed by 3-isopropylmalate/(R)-2-methylmalate dehydratase large subunit: A9237_06515; 3-isopropylmalate/(R)-2-methylmalate dehydratase small subunit: A9237_06520.
3. 2-Methylmaleate => D-erythro-3-Methylmalate. 2-Methylmaleate + H2O <=> D-erythro-3-Methylmalate (R03898, EC 4.2.1.35). Catalysed by 3-isopropylmalate/(R)-2-methylmalate dehydratase large subunit: A9237_06515; 3-isopropylmalate/(R)-2-methylmalate dehydratase small subunit: A9237_06520.
4. D-erythro-3-Methylmalate => 2-Oxobutanoate. 2-Oxobutanoate + CO2 + NADH + H+ <=> D-erythro-3-Methylmalate + NAD+ (R00994, EC 1.1.1.85). Catalysed by 3-isopropylmalate dehydrogenase: A9237_06510.

## Further reactions
2-Oxoglutarate <=> L-Glutamate. L-Alanine + 2-Oxoglutarate <=> Pyruvate + L-Glutamate (R00258, EC 2.6.1.2). Catalysed by alanine-synthesizing transaminase: A9237_03715.
Links 2-Oxoglutarate + L-Phenylalanine and L-Glutamate + Phenylpyruvate. L-Phenylalanine + 2-Oxoglutarate <=> Phenylpyruvate + L-Glutamate (R00694, EC 2.6.1.1). Catalysed by aspartate aminotransferase: A9237_21235.
Links 2-Oxoglutarate + L-Tyrosine and L-Glutamate + 3-(4-Hydroxyphenyl)pyruvate. L-Tyrosine + 2-Oxoglutarate <=> 3-(4-Hydroxyphenyl)pyruvate + L-Glutamate (R00734, EC 2.6.1.1). Catalysed by aspartate aminotransferase: A9237_21235.
2-Oxoglutarate => Succinyl-CoA. 2-Oxoglutarate + CoA + NAD+ <=> Succinyl-CoA + CO2 + NADH + H+ (R08549, EC 1.2.1.105). Catalysed by 2-oxoglutarate dehydrogenase E1 component: A9237_04055; dihydrolipoyl dehydrogenase: A9237_09940, A9237_11340; 2-oxoglutarate dehydrogenase E2 component (dihydrolipoamide succinyltransferase): A9237_04050.
2-Oxoadipate => Glutaryl-CoA. 2-Oxoadipate + CoA + NAD+ <=> Glutaryl-CoA + CO2 + NADH + H+ (R01933, EC 1.2.1.-). Catalysed by dihydrolipoyl dehydrogenase: A9237_09940, A9237_11340; 2-oxoglutarate dehydrogenase E2 component (dihydrolipoamide succinyltransferase): A9237_04050.
2-Oxoadipate <=> L-2-Aminoadipate. L-2-Aminoadipate + 2-Oxoglutarate <=> 2-Oxoadipate + L-Glutamate (R01939, EC 2.6.1.39). Catalysed by 2-aminoadipate transaminase: A9237_23855.
Pyruvate => Acetyl-CoA. Pyruvate + CoA + NAD+ <=> Acetyl-CoA + CO2 + NADH + H+ (R00209, EC 1.2.1.104). Catalysed by pyruvate dehydrogenase E1 component: A9237_11330; dihydrolipoyl dehydrogenase: A9237_09940, A9237_11340; pyruvate dehydrogenase E2 component (dihydrolipoyllysine-residue acetyltransferase): aceF (A9237_11335).
3-Methyl-2-oxobutanoic acid => 2-Methylpropanoyl-CoA. 3-Methyl-2-oxobutanoic acid + CoA + NAD+ <=> 2-Methylpropanoyl-CoA + CO2 + NADH + H+ (R01210, EC 1.2.1.25). Catalysed by 2-oxoisovalerate dehydrogenase E1 component subunit alpha: A9237_19910; 2-oxoisovalerate dehydrogenase E1 component subunit beta: A9237_19905; dihydrolipoyl dehydrogenase: A9237_09940, A9237_11340; 2-oxoisovalerate dehydrogenase E2 component (dihydrolipoyl transacylase): A9237_19900.
2-Oxobutanoate <=> (S)-2-Aminobutanoate. (S)-2-Aminobutanoate + 2-Oxoglutarate <=> 2-Oxobutanoate + L-Glutamate (R10991, EC 2.6.1.42). Catalysed by branched-chain amino acid aminotransferase: A9237_08205.
(S)-3-Methyl-2-oxopentanoic acid => (S)-2-Methylbutanoyl-CoA. (S)-3-Methyl-2-oxopentanoic acid + CoA + NAD+ <=> (S)-2-Methylbutanoyl-CoA + CO2 + NADH + H+ (R03171, EC 1.2.1.25). Catalysed by 2-oxoisovalerate dehydrogenase E1 component subunit alpha: A9237_19910; 2-oxoisovalerate dehydrogenase E1 component subunit beta: A9237_19905; dihydrolipoyl dehydrogenase: A9237_09940, A9237_11340; 2-oxoisovalerate dehydrogenase E2 component (dihydrolipoyl transacylase): A9237_19900.
Oxaloacetate <=> L-Aspartate. L-Aspartate + 2-Oxoglutarate <=> Oxaloacetate + L-Glutamate (R00355, EC 2.6.1.1). Catalysed by aspartate aminotransferase: A9237_21235.
alpha-Isopropylmalate => (2R,3S)-3-Isopropylmalate. (2R,3S)-3-Isopropylmalate <=> alpha-Isopropylmalate (R10170, EC 4.2.1.33). Catalysed by 3-isopropylmalate/(R)-2-methylmalate dehydratase large subunit: A9237_06515; 3-isopropylmalate/(R)-2-methylmalate dehydratase small subunit: A9237_06520.
(2R,3S)-3-Isopropylmalate => 4-Methyl-2-oxopentanoate. (2R,3S)-3-Isopropylmalate + NAD+ <=> 4-Methyl-2-oxopentanoate + CO2 + NADH + H+ (R10052, EC 1.1.1.85). Catalysed by 3-isopropylmalate dehydrogenase: A9237_06510.
4-Methyl-2-oxopentanoate <=> L-Leucine. L-Leucine + 2-Oxoglutarate <=> 4-Methyl-2-oxopentanoate + L-Glutamate (R01090, EC 2.6.1.42). Catalysed by branched-chain amino acid aminotransferase: A9237_08205.
4-Methyl-2-oxopentanoate => 3-Methylbutanoyl-CoA. 4-Methyl-2-oxopentanoate + CoA + NAD+ <=> 3-Methylbutanoyl-CoA + CO2 + NADH + H+ (R01651, EC 1.2.1.25). Catalysed by 2-oxoisovalerate dehydrogenase E1 component subunit alpha: A9237_19910; 2-oxoisovalerate dehydrogenase E1 component subunit beta: A9237_19905; dihydrolipoyl dehydrogenase: A9237_09940, A9237_11340; 2-oxoisovalerate dehydrogenase E2 component (dihydrolipoyl transacylase): A9237_19900.
L-Alanine <=> Pyruvate. L-Alanine + Glyoxylate <=> Pyruvate + Glycine (R00369, EC 2.6.1.44, 2.6.1.-). Catalysed by alanine-glyoxylate transaminase / serine-glyoxylate transaminase / serine-pyruvate transaminase: A9237_10185; 2-aminoadipate transaminase: A9237_23855.
2-(2'-Methylthio)ethylmalic acid <=> 3-(2'-Methylthio)ethylmalic acid (R08620, EC 4.2.1.170). Catalysed by 3-isopropylmalate/(R)-2-methylmalate dehydratase large subunit: A9237_06515.
Links 2-Oxo-5-methylthiopentanoic acid and Homomethionine. 2-Oxo-5-methylthiopentanoic acid + L-Amino acid <=> Homomethionine + 2-Oxo acid (R08622, EC 2.6.1.-). Catalysed by branched-chain amino acid aminotransferase: A9237_08205.
2-(3'-Methylthio)propylmalic acid <=> 3-(3'-Methylthio)propylmalic acid (R08624, EC 4.2.1.170). Catalysed by 3-isopropylmalate/(R)-2-methylmalate dehydratase large subunit: A9237_06515.
Links 2-Oxo-6-methylthiohexanoic acid and Dihomomethionine. 2-Oxo-6-methylthiohexanoic acid + L-Amino acid <=> Dihomomethionine + 2-Oxo acid (R08626, EC 2.6.1.-). Catalysed by branched-chain amino acid aminotransferase: A9237_08205.
2-(4'-Methylthio)butylmalic acid <=> 3-(4'-Methylthio)butylmalic acid (R08628, EC 4.2.1.170). Catalysed by 3-isopropylmalate/(R)-2-methylmalate dehydratase large subunit: A9237_06515.
2-(5'-Methylthio)pentylmalic acid <=> 3-(5'-Methylthio)pentylmalic acid (R08634, EC 4.2.1.170). Catalysed by 3-isopropylmalate/(R)-2-methylmalate dehydratase large subunit: A9237_06515.
2-(6'-Methylthio)hexylmalic acid <=> 3-(6'-Methylthio)hexylmalic acid (R08641, EC 4.2.1.170). Catalysed by 3-isopropylmalate/(R)-2-methylmalate dehydratase large subunit: A9237_06515.
2-(7'-Methylthio)heptylmalic acid <=> 3-(7'-Methylthio)heptylmalic acid (R08645, EC 4.2.1.170). Catalysed by 3-isopropylmalate/(R)-2-methylmalate dehydratase large subunit: A9237_06515.

## Modules complete in this genome
Valine/isoleucine biosynthesis, pyruvate => valine / 2-oxobutanoate => isoleucine (M00019)
Ornithine biosynthesis, glutamate => ornithine (M00028)
Ectoine biosynthesis, aspartate => ectoine (M00033)
Citrate cycle, first carbon oxidation, oxaloacetate => 2-oxoglutarate (M00010)
Citrate cycle, second carbon oxidation, 2-oxoglutarate => oxaloacetate (M00011)
Leucine biosynthesis, 2-oxoisovalerate => 2-oxoisocaproate (M00432)
Pyruvate oxidation, pyruvate => acetyl-CoA (M00307)
